Transport, Outer Membrane Porin in an organism or community that the file does not name
Subsystem of 2774_or_mb1_mdr_rdr_dp_mb2_lib_bz_fix (JorgeAEP/JorgeEspejel_MasterThesis), a genome-scale metabolic model of an organism or community that the file does not name. It holds 103 reactions and 3 genes.
The model file names no subsystems; reactions are grouped by the subsystem or pathway that their identifiers have in BiGG, VMH, KEGG or MetaCyc, so a group may be only a fragment of its pathway.

reaction | equation | compartment | EC | gene rule | PMID
34dhpactex: Dihydroxyphenylacetaldehyde transport via diffusion (extracellular to periplasm) | 3,4-Dihydroxyphenylacetaldehyde [extracellular space] ⇌ 3,4-Dihydroxyphenylacetaldehyde [periplasm] | several | - | - | -
3PEPTtex: LalaDgluMdap (tripeptide) transport via diffusion (extracellular to periplasm) | L-alanine-D-glutamate-meso-2,6-diaminoheptanedioate [extracellular space] ⇌ L-alanine-D-glutamate-meso-2,6-diaminoheptanedioate [periplasm] | several | - | - | -
4PEPTtex: LalaDgluMdapDala (pentapeptide) transport via diffusion (extracellular to periplasm) | L-alanine-D-glutamate-meso-2,6-diaminoheptanedioate-D-alanine [extracellular space] ⇌ L-alanine-D-glutamate-meso-2,6-diaminoheptanedioate-D-alanine [periplasm] | several | - | - | -
5DGLCNtex: 5-Dehydro-D-gluconate transport via diffusion (extracellular to periplasm) | 5-Dehydro-D-gluconate [extracellular space] ⇌ 5-Dehydro-D-gluconate [periplasm] | several | - | - | -
ACtex: Acetate transport via diffusion (extracellular to periplasm) | Acetate [extracellular space] ⇌ Acetate [periplasm] | several | - | LFDGHD_01238 or LFDGHD_04331 | -
AKGtex: Alpha-ketoglutarate transport via diffusion (extracellular to periplasm) | 2-Oxoglutarate [extracellular space] ⇌ 2-Oxoglutarate [periplasm] | several | - | - | -
ANHGMtex: GlcNAc-anhMurNAc transport via diffusion (extracellular to periplasm) | N-Acetyl-D-glucosamine(anhydrous)N-Acetylmuramic acid [extracellular space] ⇌ N-Acetyl-D-glucosamine(anhydrous)N-Acetylmuramic acid [periplasm] | several | - | - | -
ARBtex: L-arabinose transport via diffusion (extracellular to periplasm) | L-Arabinose [extracellular space] ⇌ L-Arabinose [periplasm] | several | - | - | -
ASNtex: L-asparagine transport via diffusion (extracellular to periplasm) | L-Asparagine [extracellular space] ⇌ L-Asparagine [periplasm] | several | - | - | -
ASO3tex: Arsenite transport via diffusion (extracellular to periplasm) | Arsenite [extracellular space] ⇌ Arsenite [periplasm] | several | - | - | -
BUTSO3tex: Butanesulfonate transport via diffusion (extracellular to periplasm) | Butanesulfonate [extracellular space] ⇌ Butanesulfonate [periplasm] | several | - | LFDGHD_01238 or LFDGHD_04331 | -
BUTtex: Butyrate transport via diffusion (extracellular to periplasm) | Butyrate (n-C4:0) [extracellular space] ⇌ Butyrate (n-C4:0) [periplasm] | several | - | LFDGHD_01238 or LFDGHD_04331 | -
CA2tex: Calcium (Ca+2) transport via diffusion (extracellular to periplasm) | Calcium [extracellular space] ⇌ Calcium [periplasm] | several | 3.6.3.8 | LFDGHD_01238 or LFDGHD_04331 | -
CD2tex: Cadmium (Cd+2) transport via diffusion (extracellular to periplasm) | Cadmium [extracellular space] ⇌ Cadmium [periplasm] | several | - | LFDGHD_01238 or LFDGHD_04331 | -
CLtex: Chloride (Cl-1) transport via diffusion (extracellular to periplasm) | Chloride [extracellular space] ⇌ Chloride [periplasm] | several | - | LFDGHD_01238 or LFDGHD_04331 | -
CMtex: Chloramphenicol transport via diffusion (extracellular to periplasm) | Chloramphenicol [extracellular space] ⇌ Chloramphenicol [periplasm] | several | - | - | -
CO2tex: CO2 transport via diffusion (extracellular to periplasm) | CO2 [extracellular space] ⇌ CO2 [periplasm] | several | - | LFDGHD_01238 or LFDGHD_04331 (can also be spontaneous) | -
COBALT2tex: Cobalt (Co+2) transport via diffusion (extracellular to periplasm) | Co2+ [extracellular space] ⇌ Co2+ [periplasm] | several | - | LFDGHD_01238 or LFDGHD_04331 | -
CRNtex: L-carnitine transport via diffusion (extracellular to periplasm) | L-Carnitine [extracellular space] ⇌ L-Carnitine [periplasm] | several | - | - | -
CU2tex: Copper (Cu+2) transport via diffusion (extracellular to periplasm) | Copper [extracellular space] ⇌ Copper [periplasm] | several | - | LFDGHD_01238 or LFDGHD_04331 | -
CYANtex: Cyanide transport via diffusion (extracellular to periplasm) | Hydrogen cyanide [extracellular space] ⇌ Hydrogen cyanide [periplasm] | several | - | - | -
CYStex: L-cysteine transport via diffusion (extracellular to periplasm) | L-Cysteine [extracellular space] ⇌ L-Cysteine [periplasm] | several | - | - | -
CYTDtex: Cytidine transport via diffusion (extracellular to periplasm) | Cytidine [extracellular space] ⇌ Cytidine [periplasm] | several | - | - | -
DAPtex: 1,5-Diaminopentane transport via diffusion (extracellular to periplasm) | 1,5-Diaminopentane [extracellular space] ⇌ 1,5-Diaminopentane [periplasm] | several | - | - | -
DGSNtex: Deoxyguanosine transport via diffusion (extracellular to periplasm) | Deoxyguanosine [extracellular space] ⇌ Deoxyguanosine [periplasm] | several | - | - | -
DINStex: Deoxyinosine transport via diffusion (extracellular to periplasm) | Deoxyinosine [extracellular space] ⇌ Deoxyinosine [periplasm] | several | - | - | -
DOPAtex: Dopamine transport via diffusion (extracellular to periplasm) | Dopamine [extracellular space] ⇌ Dopamine [periplasm] | several | - | - | -
DOXRBCNtex: Doxorubicin transport via diffusion (extracellular to periplasm) | Doxorubicin [extracellular space] ⇌ Doxorubicin [periplasm] | several | - | - | -
ETHAtex: Ethanolamine transport via diffusion (extracellular) | Ethanolamine [extracellular space] ⇌ Ethanolamine [periplasm] | several | - | - | -
ETHSO3tex: Ethanesulfonate transport via diffusion (extracellular to periplasm) | Ethanesulfonate [extracellular space] ⇌ Ethanesulfonate [periplasm] | several | - | LFDGHD_01238 or LFDGHD_04331 | -
ETOHtex: Ethanol transport via diffusion (extracellular to periplasm) | Ethanol [extracellular space] ⇌ Ethanol [periplasm] | several | - | LFDGHD_01238 or LFDGHD_04331 | -
FE2tex: Iron (II) transport via diffusion (extracellular to periplasm) | Fe2+ [extracellular space] ⇌ Fe2+ [periplasm] | several | - | LFDGHD_01238 or LFDGHD_04331 | -
FE3tex: Iron (III) transport via diffusion (extracellular to periplasm) | Iron (Fe3+) [extracellular space] ⇌ Iron (Fe3+) [periplasm] | several | - | LFDGHD_01238 or LFDGHD_04331 | -
FORtex: Formate transport via diffusion (extracellular to periplasm) | Formate [extracellular space] ⇌ Formate [periplasm] | several | - | LFDGHD_01238 or LFDGHD_04331 | -
FRUtex: D-fructose transport via diffusion (extracellular to periplasm) | D-Fructose [extracellular space] ⇌ D-Fructose [periplasm] | several | - | - | -
FUCtex: L-fucose transport via diffusion (extracellular to periplasm) | L-Fucose [extracellular space] ⇌ L-Fucose [periplasm] | several | - | - | -
FUSAtex: Fusidic acid transport via diffusion (extracellular to periplasm) | Fusidic acid [extracellular space] ⇌ Fusidic acid [periplasm] | several | - | - | -
GALCTNLtex: L-galactonate transport via diffusion (extracellular to periplasm) | L-Galactonate [extracellular space] ⇌ L-Galactonate [periplasm] | several | - | - | -
GALCTtex: D-galactarte transport via diffusion (extracellular to periplasm) | D-Galactarate [extracellular space] ⇌ D-Galactarate [periplasm] | several | - | - | -
GALURtex: D-galacturonate transport via diffusion (extracellular to periplasm) | D-Galacturonate [extracellular space] ⇌ D-Galacturonate [periplasm] | several | - | LFDGHD_01238 or LFDGHD_04331 | -
GALtex: D-galactose transport via diffusion (extracellular to periplasm) | D-Galactose [extracellular space] ⇌ D-Galactose [periplasm] | several | - | - | -
GLCURtex: D-glucuronat transport via diffusion (extracellular to periplasm) | D-Glucuronate [extracellular space] ⇌ D-Glucuronate [periplasm] | several | - | LFDGHD_01238 or LFDGHD_04331 | -
GLNtex: L-glutamine transport via diffusion (extracellular to periplasm) | L-Glutamine [extracellular space] ⇌ L-Glutamine [periplasm] | several | - | - | -
GLYBtex: Glycine betaine transport via diffusion (extracellular to periplasm) | Glycine betaine [extracellular space] ⇌ Glycine betaine [periplasm] | several | - | - | -
GLYCtex: Glycerol transport via diffusion (extracellular to periplasm) | Glycerol [extracellular space] ⇌ Glycerol [periplasm] | several | - | LFDGHD_01238 or LFDGHD_04331 | -
GSNtex: Guanosine transport via diffusion (extracellular to periplasm) | Guanosine [extracellular space] ⇌ Guanosine [periplasm] | several | - | - | -
H2O2tex: Hydrogen peroxide transport via diffusion (external) | Hydrogen peroxide [extracellular space] ⇌ Hydrogen peroxide [periplasm] | several | - | none (spontaneous) | -
H2Otex: H2O transport via diffusion (extracellular to periplasm) | H2O [extracellular space] ⇌ H2O [periplasm] | several | - | LFDGHD_01238 or LFDGHD_04331 (can also be spontaneous) | -
H2tex: Hydrogen transport via diffusion (extracellular to periplasm) | Hydrogen [extracellular space] ⇌ Hydrogen [periplasm] | several | - | LFDGHD_01238 or LFDGHD_04331 | -
HIStex: L-histidine transport via diffusion (extracellular to periplasm) | L-Histidine [extracellular space] ⇌ L-Histidine [periplasm] | several | - | - | -
HYXNtex: Hypoxanthine transport via diffusion (extracellular to periplasm) | Hypoxanthine [extracellular space] ⇌ Hypoxanthine [periplasm] | several | - | LFDGHD_01238 or LFDGHD_04331 | -
Htex: Proton transport via diffusion (extracellular to periplasm) | H+ [extracellular space] ⇌ H+ [periplasm] | several | - | LFDGHD_01238 or LFDGHD_04331 | -
IDONtex: L-idonate transport via diffusion (extracellular to periplasm) | L-Idonate [extracellular space] ⇌ L-Idonate [periplasm] | several | - | - | -
ILEtex: L-isoleucine transport via diffusion (extracellular to periplasm) | L-Isoleucine [extracellular space] ⇌ L-Isoleucine [periplasm] | several | - | LFDGHD_01238 or LFDGHD_04331 | -
INDOLEtex: Indole transport via diffusion (extracellular to periplasm) | Indole [extracellular space] ⇌ Indole [periplasm] | several | - | - | -
ISETACtex: Isethionate transport via diffusion (extracellular to periplasm) | Isethionic acid [extracellular space] ⇌ Isethionic acid [periplasm] | several | - | LFDGHD_01238 or LFDGHD_04331 | -
Ktex: Potassium transport via diffusion (extracellular to periplasm) | Potassium [extracellular space] ⇌ Potassium [periplasm] | several | - | LFDGHD_01238 or LFDGHD_04331 | -
LALALGLUtex: L-alanyl-L-glutamate transport via diffusion (extracellular to periplasm) | L-alanine-L-glutamate [extracellular space] ⇌ L-alanine-L-glutamate [periplasm] | several | - | - | -
LEUtex: L-leucine transport via diffusion (extracellular to periplasm) | L-Leucine [extracellular space] ⇌ L-Leucine [periplasm] | several | - | LFDGHD_01238 or LFDGHD_04331 | -
LYStex: L-lysine transport via diffusion (extracellular to periplasm) | L-Lysine [extracellular space] ⇌ L-Lysine [periplasm] | several | - | LFDGHD_01238 or LFDGHD_04331 | -
LYXtex: L-Lyxose transport via diffusion (extracellular to periplasm) | L-Lyxose [extracellular space] ⇌ L-Lyxose [periplasm] | several | - | - | -
MEOHtex: Methanol transport via diffusion (extracellular to periplasm) | Methanol [extracellular space] ⇌ Methanol [periplasm] | several | - | LFDGHD_01238 or LFDGHD_04331 (can also be spontaneous) | -
METtex: L-methionine transport via diffusion (extracellular to periplasm) | L-Methionine [extracellular space] ⇌ L-Methionine [periplasm] | several | - | - | -
MG2tex: Magnesium (Mg+2) transport via diffusion (extracellular to periplasm) | Magnesium [extracellular space] ⇌ Magnesium [periplasm] | several | - | LFDGHD_01238 or LFDGHD_01954 or LFDGHD_04331 | -
MNtex: Manganese (Mn+2) transport via diffusion (extracellular to periplasm) | Manganese [extracellular space] ⇌ Manganese [periplasm] | several | - | LFDGHD_01238 or LFDGHD_04331 | -
MOBDtex: Molybdate transport via diffusion (extracellular to periplasm) | Molybdate [extracellular space] ⇌ Molybdate [periplasm] | several | - | LFDGHD_01238 or LFDGHD_04331 | -
MSO3tex: Methanesulfonate transport via diffusion (extracellular to periplasm) | Methanesulfonate [extracellular space] ⇌ Methanesulfonate [periplasm] | several | - | LFDGHD_01238 or LFDGHD_04331 | -
NAtex: Sodium transport via diffusion (extracellular to periplasm) | Sodium [extracellular space] ⇌ Sodium [periplasm] | several | - | LFDGHD_01238 or LFDGHD_04331 | -
NH4tex: Ammonia transport via diffusion (extracellular to periplasm) | Ammonium [extracellular space] ⇌ Ammonium [periplasm] | several | - | LFDGHD_01238 or LFDGHD_04331 (can also be spontaneous) | -
NI2tex: Nickel transport via diffusion (extracellular to periplasm) | Nickel [extracellular space] ⇌ Nickel [periplasm] | several | - | LFDGHD_01238 or LFDGHD_04331 | -
NMNtex: NMN transport via diffusion (extracellular to periplasm) | NMN [extracellular space] ⇌ NMN [periplasm] | several | - | - | -
NO2tex: Nitrite transport via diffusion (extracellular to periplasm) | Nitrite [extracellular space] ⇌ Nitrite [periplasm] | several | - | LFDGHD_01238 or LFDGHD_04331 | -
NO3tex: Nitrate transport via diffusion (extracellular to periplasm) | Nitrate [extracellular space] ⇌ Nitrate [periplasm] | several | - | LFDGHD_01238 or LFDGHD_04331 | -
O2tex: Oxygen transport via diffusion (extracellular to periplasm) | O2 [extracellular space] ⇌ O2 [periplasm] | several | - | none (spontaneous) | -
ORNtex: Ornithine transport via diffusion (extracellular to periplasm) | Ornithine [extracellular space] ⇌ Ornithine [periplasm] | several | - | - | -
PEAMNtex: Phenethylamine transport via diffusion (extracellular to periplasm) | Phenethylamine [extracellular space] ⇌ Phenethylamine [periplasm] | several | - | - | -
PItex: Phosphate transport via diffusion (extracellular to periplasm) | Phosphate [extracellular space] ⇌ Phosphate [periplasm] | several | - | LFDGHD_01238 or LFDGHD_04331 | -
PPAtex: Propionate transport via diffusion | Propionate (n-C3:0) [extracellular space] ⇌ Propionate (n-C3:0) [periplasm] | several | - | LFDGHD_01238 or LFDGHD_04331 | -
PROtex: L-proline transport via diffusion (extracellular to periplasm) | L-Proline [extracellular space] ⇌ L-Proline [periplasm] | several | - | - | -
PTRCtex: Putrescine transport via diffusion (extracellular to periplasm) | Putrescine [extracellular space] ⇌ Putrescine [periplasm] | several | - | - | -
PYRtex: Pyruvate transport via diffusion (extracellular to periplasm) | Pyruvate [extracellular space] ⇌ Pyruvate [periplasm] | several | - | LFDGHD_01238 or LFDGHD_04331 | -
RIBtex: Ribose transport via diffusion (extracellular to periplasm) | D-Ribose [extracellular space] ⇌ D-Ribose [periplasm] | several | - | - | -
RMNtex: L-rhamnose transport via diffusion (extracellular to periplasm) | L-Rhamnose [extracellular space] ⇌ L-Rhamnose [periplasm] | several | - | - | -
SALCHSXtex: Salmochelin SX via diffusion extracellular to periplasm | Salmochelin-SX [extracellular space] ⇌ Salmochelin-SX [periplasm] | several | - | - | -
SELtex: Selenate transport via diffusion (extracellular to periplasm) | Selenate [extracellular space] ⇌ Selenate [periplasm] | several | - | - | -
SERtex: L-serine transport via diffusion (extracellular to periplasm) | L-Serine [extracellular space] ⇌ L-Serine [periplasm] | several | - | - | -
SKMtex: Shikimate transport via diffusion (extracellular to periplasm) | Shikimate [extracellular space] ⇌ Shikimate [periplasm] | several | - | - | -
SO3tex: Sulfite transport via diffusion (extracellular to periplasm) | Sulfite [extracellular space] ⇌ Sulfite [periplasm] | several | - | LFDGHD_01238 or LFDGHD_04331 | -
SO4tex: Sulfate transport via diffusion (extracellular to periplasm) | Sulfate [extracellular space] ⇌ Sulfate [periplasm] | several | - | LFDGHD_01238 or LFDGHD_04331 | -
SPMDtex: Spermidine transport via diffusion (extracellular to periplasm) | Spermidine [extracellular space] ⇌ Spermidine [periplasm] | several | - | - | -
SULFACtex: Sulfoaceate transport via diffusion (extracellular to periplasm) | Sulfoacetate [extracellular space] ⇌ Sulfoacetate [periplasm] | several | - | LFDGHD_01238 or LFDGHD_04331 | -
TAURtex: Taurine transport via diffusion (extracellular to periplasm) | Taurine [extracellular space] ⇌ Taurine [periplasm] | several | - | LFDGHD_01238 or LFDGHD_04331 | -
TCYNTtex: Thiocyanate transport via diffusion (extracellular to periplasm) | Thiocyanate [extracellular space] ⇌ Thiocyanate [periplasm] | several | - | - | -
THMDtex: Thymidine transport via diffusion (extracellular to periplasm) | Thymidine [extracellular space] ⇌ Thymidine [periplasm] | several | - | - | -
THMtex: Thiamine transport via diffusion (extracellular to periplasm) | Thiamin [extracellular space] ⇌ Thiamin [periplasm] | several | - | - | -
TREtex: Trehalose transport via diffusion (extracellular to periplasm) | Trehalose [extracellular space] ⇌ Trehalose [periplasm] | several | - | - | -
TSULtex: Thiosulfate transport via diffusion (extracellular to periplasm) | Thiosulfate [extracellular space] ⇌ Thiosulfate [periplasm] | several | - | LFDGHD_01238 or LFDGHD_04331 | -
TTRCYCtex: Tetracycline transport via diffusion (extracellular to periplasm) | Tetracycline [extracellular space] ⇌ Tetracycline [periplasm] | several | - | - | -
UREAtex: Urea transport via diffusion (extracellular to periplasm) | Urea [extracellular space] ⇌ Urea [periplasm] | several | - | - | -
VALtex: L-valine transport via diffusion (extracellular to periplasm) | L-Valine [extracellular space] ⇌ L-Valine [periplasm] | several | - | LFDGHD_01238 or LFDGHD_04331 | -
XTSNtex: Xanthosine transport via diffusion (extracellular to periplasm) | Xanthosine [extracellular space] ⇌ Xanthosine [periplasm] | several | - | - | -
XYLtex: D-xylose transport via diffusion (extracellular to periplasm) | D-Xylose [extracellular space] ⇌ D-Xylose [periplasm] | several | - | - | -
Zn2tex: Zinc (Zn+2) transport via diffusion (extracellular to periplasm) | Zinc [extracellular space] ⇌ Zinc [periplasm] | several | - | LFDGHD_01238 or LFDGHD_04331 | -